Organism: Mus musculus
Category: Metabolite Pathway / Metabolic

## Description
A triglyceride (TG, triacylglycerol, TAG, or triacylglyceride) is an ester derived from glycerol and three fatty acids. Triglycerides are the main constituents of body fat in humans and other animals, as well as vegetable fat. They are also present in the blood to enable the bidirectional transference of adipose fat and blood glucose from the liver, and are a major component of human skin oils. (Wikipedia) De novo biosynthesis of triglycerides is also known as the phosphatidic acid pathway, and it is mainly associated with the liver and adipose tissue. All membrane-localized enzymes are coloured dark green in the image. First, dihydroxyacetone phosphate (or glycerone phosphate) from glycolysis is used by the cytosolic enzyme glycerol-3-phosphate dehydrogenase [NAD(+)] to synthesize sn-glycerol 3-phosphate. Second, the mitochondrial outer membrane enzyme glycerol-3-phosphate acyltransferase esterifies an acyl-group to the sn-1 position of sn-glycerol 3-phosphate to form 1-acyl-sn-glycerol 3-phosphate (lysophosphatidic acid or LPA). The next three steps are localized to the endoplasmic reticulum membrane. The enzyme 1-acyl-sn-glycerol-3-phosphate acyltransferase converts LPA into phosphatidic acid (1,2-diacyl-sn-glycerol 3-phosphate) by esterifying an acyl-group to the sn-2 position of the glycerol backbone. Next, magnesium-dependent phosphatidate phosphatase catalyzes the conversion of phosphatidic acid into diacylglycerol. Last, the enzyme diacylglycerol O-acyltransferase synthesizes triacylglycerol from diacylglycerol and a fatty acyl-CoA.

## Proteins
Glycerol-3-phosphate dehydrogenase [NAD(+)], cytoplasmic (Gpd1, P13707); Glycerol-3-phosphate dehydrogenase [NAD(+)], cytoplasmic (Gpd1, Q5DTS5); Glycerol-3-phosphate acyltransferase; 1-acyl-sn-glycerol-3-phosphate acyltransferase

## Genes in the diagram
Gpam, Agpat1, Lpin1, Dgat1

## Metabolites
Coenzyme A; DG(22:5(4Z,7Z,10Z,13Z,16Z)/20:3(5Z,8Z,11Z)/0:0); Dihydroxyacetone phosphate; Eicosatetraenoyl-CoA; Glycerol 3-phosphate; Hydrogen Ion; LysoPA(22:5(4Z,7Z,10Z,13Z,16Z)/0:0); Meadoyl-CoA; NAD; NADH; Osbondoyl-CoA; PA(22:5(4Z,7Z,10Z,13Z,16Z)/20:3(5Z,8Z,11Z)); Phosphate; TG(22:5(4Z,7Z,10Z,13Z,16Z)/20:3(5Z,8Z,11Z)/20:4(8Z,11Z,14Z,17Z)); Water

## Reactions among these elements
1. Dihydroxyacetone phosphate + NADH => Glycerol 3-phosphate + NAD; catalysed by Glycerol-3-phosphate dehydrogenase [NAD(+)], cytoplasmic (Gpd1)
2. Osbondoyl-CoA + Glycerol 3-phosphate => Coenzyme A + LysoPA(22:5(4Z,7Z,10Z,13Z,16Z)/0:0); catalysed by Glycerol-3-phosphate acyltransferase (Gpam)
3. LysoPA(22:5(4Z,7Z,10Z,13Z,16Z)/0:0) + Meadoyl-CoA => Coenzyme A + PA(22:5(4Z,7Z,10Z,13Z,16Z)/20:3(5Z,8Z,11Z)); catalysed by 1-Acyl-sn-glycerol-3-phosphate acyltransferase
4. PA(22:5(4Z,7Z,10Z,13Z,16Z)/20:3(5Z,8Z,11Z)) + Water => DG(22:5(4Z,7Z,10Z,13Z,16Z)/20:3(5Z,8Z,11Z)/0:0) + Phosphate; catalysed by Phosphatidate phosphatase
5. DG(22:5(4Z,7Z,10Z,13Z,16Z)/20:3(5Z,8Z,11Z)/0:0) + Eicosatetraenoyl-CoA => TG(22:5(4Z,7Z,10Z,13Z,16Z)/20:3(5Z,8Z,11Z)/20:4(8Z,11Z,14Z,17Z)) + Coenzyme A; catalysed by Diacylglycerol O-acyltransferase

## References
PMID 3027100, PMID 3755721, PMID 3015943, PMID 1721057, PMID 16682971, PMID 16141072, PMID 9299423, PMID 14656967, PMID 15367102, PMID 11792863, PMID 11138012, PMID 9789033

Pathway: De Novo Triacylglycerol Biosynthesis TG(22:5(4Z,7Z,10Z,13Z,16Z)/20:3(5Z,8Z,11Z)/20:4(8Z,11Z,14Z,17Z)) (SMP0138583)